Palmitate Biosynthesis 2 (SMP0566194)

Organism: Escherichia coli O111:H- str. 11128
Category: Metabolite Pathway / Metabolic

Description
Palmitate is synthesized by stepwise condensation of C2 units to a growing acyl chain. Each elongation cycle results in the addition of two carbons to the acyl chain, and consists of four separate reactions. The pathway starts with acetyl-CoA interacting with hydrogen carbonate through an ATP driven acetyl-CoA carboxylase resulting in a phosphate, an ADP , a hydrogen ion and a malonyl-CoA. The latter compound interacts with a holo-[acp] through a malonyl-CoA-ACP transacylase resulting in a CoA and a malonyl-[acp]. This compound interacts with hydrogen ion, acetyl-CoA through a KASIII resulting in a CoA, carbon dioxide and an acetoacetyl-[acp]. The latter compound interacts with a hydrogen ion through a NADPH driven 3-oxoacyl-[acyl-carrier-protein] reductase resulting in an NADP and a (R) 3-Hydroxybutanoyl-[acp](1). This compound is then dehydrated by a 3-hydroxyacyl-[acyl-carrier-protein] dehydratase resulting in the release of water and a crotonyl-[acp](2). The crotonyl-[acp] interacts with a hydrogen ion through a NADH enoyl-[acyl-carrier-protein] reductase(NAD) resulting in NAD and a butyryl-[acp](3). The butyryl-[acp] interacts with a hydrogen ion, a malonyl-[acp] through a KASI resulting in a holo-[acp],carbon dioxide and a 3-oxo-hexanoyl-[acp](4). The 3-oxo-hexanoyl-[acp] interacts with a hydrogen ion through a NADPH driven 3-oxoacyl-[acyl-carrier-protein] reductase resulting in an NADP and a (R) 3-Hydroxyhexanoyl-[acp](1). This compound is then dehydrated by a 3-hydroxyacyl-[acyl-carrier-protein] dehydratase resulting in the release of water and a trans hex-2-enoyl-[acp](2). The trans hex-2-enoyl-[acp] interacts with a hydrogen ion through a NADH enoyl-[acyl-carrier-protein] reductase(NAD) resulting in NAD and a hexanoyl-[acp](3). The hexanoyl-[acp] interacts with a hydrogen ion, a malonyl-[acp] through a KASI resulting in a holo-[acp],carbon dioxide and a 3-oxo-octanoyl-[acp](4). The 3-oxo-octanoyl-[acp] interacts with a hydrogen ion through a NADPH driven 3-oxoacyl-[acyl-carrier-protein] reductase resulting in an NADP and a (R) 3-Hydroxyoctanoyl-[acp](1). This compound is then dehydrated by a 3-hydroxyacyl-[acyl-carrier-protein] dehydratase resulting in the release of water and a trans oct-2-enoyl-[acp](2). The trans oct-2-enoyl-[acp] interacts with a hydrogen ion through a NADH enoyl-[acyl-carrier-protein] reductase(NAD) resulting in NAD and a octanoyl-[acp](3). The octanoyl-[acp] interacts with a hydrogen ion, a malonyl-[acp] through a KASI resulting in a holo-[acp],carbon dioxide and a 3-oxo-decanoyl-[acp](4). The 3-oxo-decanoyl-[acp] interacts with a hydrogen ion through a NADPH driven 3-oxoacyl-[acyl-carrier-protein] reductase resulting in an NADP and a (R) 3-Hydroxydecanoyl-[acp](1). This compound is then dehydrated by a 3-hydroxyacyl-[acyl-carrier-protein] dehydratase resulting in the release of water and a trans-delta2-decenoyl-[acp](2). The a trans-delta2-decenoyl-[acp] interacts with a hydrogen ion through a NADH enoyl-[acyl-carrier-protein] reductase(NAD) resulting in NAD and a decanoyl-[acp](3). The decanoyl-[acp] interacts with a malonyl-[acp] through a KASI resulting in a holo-[acp],carbon dioxide and a 3-oxo-dodecanoyl-[acp](4). The 3-oxo-dodecanoyl-[acp ]interacts with a hydrogen ion through a NADPH driven 3-oxoacyl-[acyl-carrier-protein] reductase resulting in an NADP and a (R) 3-Hydroxydodecanoyl-[acp](1). This compound is then dehydrated by a 3-hydroxyacyl-[acyl-carrier-protein] dehydratase resulting in the release of water and a trans dodec-2-enoyl-[acp](2). The trans dodec-2-enoyl-[acp] interacts with a hydrogen ion through a NADH enoyl-[acyl-carrier-protein] reductase(NAD) resulting in NAD and a dodecanoyl-[acp](3). This compound can either react with water spontaneously resulting in a hydrogen ion, a holo-[acp] and a dodecanoic acid or it interacts with a hydrogen ion, a malonyl-[acp] through a KASI resulting in a holo-[acp],carbon dioxide and a 3-oxo-myristoyl-[acp](4). The 3-oxo-myristoyl-[acp] interacts with a hydrogen ion through a NADPH driven 3-oxoacyl-[acyl-carrier-protein] reductase resulting in an NADP and a (3R) 3-Hydroxymyristoyl-[acp](1). This compound is then dehydrated by a 3-hydroxyacyl-[acyl-carrier-protein] dehydratase resulting in the release of water and a trans tetradec-2-enoyl-[acp](2). This compound interacts with a hydrogen ion, through a NADH-driven KASI resulting in a NAD and a myristoyl-[acp]. Myristoyl-[acp] with a hydrogen ion, a malonyl-[acp] through a KASI resulting in a holo-[acp],carbon dioxide and a 3-oxo-palmitoyl-[acp](4). The 3-oxo-palmitoyl-[acp] interacts with a hydrogen ion through a NADPH driven 3-oxoacyl-[acyl-carrier-protein] reductase resulting in an NADP and a (3R) 3-Hydroxypalmitoyl-[acp](1). This compound is then dehydrated by a 3-hydroxyacyl-[acyl-carrier-protein] dehydratase resulting in the release of water and a trans hexadecenoyl-[acp](2). The trans hexadecenoyl-[acp] interacts with a hydrogen ion through a NADH enoyl-[acyl-carrier-protein] reductase(NAD) resulting in NAD and a palmitoyl-[acp](3). Palmitoyl then reacts with water spontaneously resulting in a hydrogen ion, a holo-[acp] and palmitic acid. No integral membrane protein required for long chain fatty acid uptake has been identified in E. coli. The transport of long chain fatty acids across the cytoplasmic membrane is dependent on fatty acyl-CoA synthetase. An energised membrane is necessary for fatty acid transport and it has been suggested that uncharged fatty acids flip across the inner membrane by diffusion.

References
PMID 1355089, PMID 9339543, PMID 9278503, PMID 3040739